Tetracycline biosynthesis in Taylorella asinigenitalis (strain MCE3)
Subsystem of Path2Models BMID000000141127, a genome-scale metabolic model of Taylorella asinigenitalis (strain MCE3). It holds 1 reaction and 4 genes.
The model assigns no subsystems; reactions are grouped by the KEGG pathway of their KEGG reaction, so a group may be only a fragment of its pathway. Arrows are two-way because the pipeline did not curate directions.

1. Acetyl-CoA:carbon-dioxide ligase (ADP-forming) (MNXR358_i), EC 6.4.1.2
   H(+) + malonyl-CoA(5-) + ADP + phosphate <-> acetyl-CoA(4-) + ATP + bicarbonate  (intracellular)
   Genes: TASI_0527 or TASI_0645 or TASI_1384 or TASI_1385

Genes: TASI_0527, TASI_0645, TASI_1384, TASI_1385